One subsystem of Path2Models BMID000000141900, a genome-scale metabolic model of Arthrobacter arilaitensis (strain DSM 16368 / CIP 108037 / JCM 13566 / Re117): 21 reactions and 34 genes.
The model assigns no subsystems; reactions are grouped by the KEGG pathway of their KEGG reaction, so a group may be only a fragment of its pathway. Arrows are two-way because the pipeline did not curate directions.

1. succinyl-CoA:acetoacetate CoA-transferase, EC 2.8.3.5
   acetoacetate + succinyl-CoA(5-) ⇌ acetoacetyl-CoA(4-) + succinate(2-)  (intracellular)
   Genes: AARI_RS15210 [AARI_28480] or AARI_RS15215 [AARI_28490]

2. Acetyl-CoA:acetyl-CoA C-acetyltransferase, EC 2.3.1.16, 2.3.1.9
   CoA + acetoacetyl-CoA(4-) ⇌ 2 acetyl-CoA(4-)  (intracellular)
   Genes: AARI_RS08855 [AARI_16140] or AARI_RS10235 [AARI_18750] or AARI_RS11980 [AARI_22130] or AARI_RS15220 [AARI_28500]

3. 3-Methylcrotonoyl-CoA:carbon-dioxide ligase (ADP-forming), EC 6.4.1.4
   H(+) + ADP + phosphate + 3-methylglutaconyl-CoA ⇌ ATP + 3-methylbut-2-enoyl-CoA + bicarbonate  (intracellular)
   Genes: AARI_RS17390 [AARI_32530]

4. Propanoyl-CoA:carbon-dioxide ligase (ADP-forming), EC 6.4.1.3
   H(+) + (S)-methylmalonyl-CoA(5-) + ADP + phosphate ⇌ ATP + bicarbonate + propionyl-CoA(4-)  (intracellular)
   Genes: AARI_RS04880 [AARI_08560]

5. (S)-Methylmalonate semialdehyde:NAD+ oxidoreductase (CoA-propanoylating), EC 1.2.1.27
   CoA + NAD(+) + (S)-methylmalonate semialdehyde ⇌ NADH(2-) + CO(2) + propionyl-CoA(4-)  (intracellular)
   Genes: AARI_RS13950 [AARI_25940]

6. R07603, EC 1.2.4.4
   2 H(+) + (S)-3-methyl-2-oxovalerate + Thiamine diphosphate ⇌ CO(2) + 2-Methyl-1-hydroxybutyl-TPP  (intracellular)
   Genes: AARI_RS04710 [AARI_08260] or lpdA [AARI_20270]

7. R07604, EC 1.2.4.4
   H(+) + [Dihydrolipoyllysine-residue (2-methylpropanoyl)transferase] S-(2-methylbutanoyl)dihydrolipoyllysine + Thiamine diphosphate ⇌ 2-Methyl-1-hydroxybutyl-TPP + Enzyme N6-(lipoyl)lysine  (intracellular)
   Genes: AARI_RS04710 [AARI_08260] or lpdA [AARI_20270]

8. enzyme N6-(dihydrolipoyl)lysine:NAD+ oxidoreductase, EC 1.8.1.4
   H(+) + NADH(2-) + Enzyme N6-(lipoyl)lysine ⇌ dihydrolipoylprotein + NAD(+)  (intracellular)
   Genes: AARI_RS04710 [AARI_08260] or lpdA [AARI_20270] or AARI_RS06780 [AARI_12350] or sucB [AARI_20280] or pdhA [AARI_09790] or AARI_RS05520 [AARI_09800] or AARI_RS05525 [AARI_09810] or AARI_RS05855 [AARI_10520] or AARI_RS05860 [AARI_10530] or aceE [AARI_15320] or AARI_RS13115 [AARI_24250] or AARI_RS13120 [AARI_24260] or pdhA [AARI_24270] or AARI_RS15310 [AARI_28690] or AARI_RS15315 [AARI_28700] or pdhA [AARI_28710]

9. (S)-2-methylbutanoyl-CoA:enzyme N6-(dihydrolipoyl)lysine S-(2-methylbutanoyl)transferase, EC 2.3.1.168
   dihydrolipoylprotein + 2-methylbutanoyl-CoA ⇌ CoA + [Dihydrolipoyllysine-residue (2-methylpropanoyl)transferase] S-(2-methylbutanoyl)dihydrolipoyllysine  (intracellular)
   Genes: AARI_RS04710 [AARI_08260] or lpdA [AARI_20270]

10. (S)-Methylmalonate semialdehyde:NAD+ oxidoreductase, EC 1.2.1.3
   H2O + NAD(+) + (S)-methylmalonate semialdehyde ⇌ 2 H(+) + NADH(2-) + methylmalonate(2-)  (intracellular)
   Genes: adh [AARI_01370] or AARI_RS04220 [AARI_07370]

11. L-leucine:NAD+ oxidoreductase (deaminating), EC 1.4.1.9
   H(+) + NADH(2-) + NH4(+) + 4-methyl-2-oxopentanoate ⇌ L-leucine zwitterion + H2O + NAD(+)  (intracellular)
   Genes: AARI_RS07810 [AARI_14250]

12. L-Leucine:2-oxoglutarate aminotransferase, EC 2.6.1.42, 2.6.1.6, 2.6.1.67
   4-methyl-2-oxopentanoate + L-glutamate ⇌ L-leucine zwitterion + 2-oxoglutarate  (intracellular)
   Genes: AARI_RS07810 [AARI_14250] or MetaCyc_GI6T_1537_MONOMER

13. L-Valine:2-oxoglutarate aminotransferase, EC 2.6.1.42, 2.6.1.6
   3-methyl-2-oxobutanoate + L-glutamate ⇌ L-valine zwitterion + 2-oxoglutarate  (intracellular)
   Genes: AARI_RS07810 [AARI_14250] or AARI_RS12130 [AARI_22430] or MetaCyc_GI6T_1537_MONOMER

14. L-Isoleucine:2-oxoglutarate aminotransferase, EC 2.6.1.42, 2.6.1.67
   2-oxoglutarate + L-isoleucine zwitterion ⇌ (S)-3-methyl-2-oxovalerate + L-glutamate  (intracellular)
   Genes: AARI_RS07810 [AARI_14250] or MetaCyc_GI6T_1537_MONOMER

15. L-Isoleucine:oxygen oxidoreductase (deaminating), EC 1.4.3.2
   H2O + L-isoleucine zwitterion + dioxygen ⇌ NH4(+) + hydrogen peroxide + (S)-3-methyl-2-oxovalerate  (intracellular)
   Genes: AARI_RS07810 [AARI_14250]

16. L-Valine:NAD+ oxidoreductase(deaminating), EC 1.4.1.23, 1.4.1.9
   H(+) + NADH(2-) + NH4(+) + 3-methyl-2-oxobutanoate ⇌ L-valine zwitterion + H2O + NAD(+)  (intracellular)
   Genes: AARI_RS07810 [AARI_14250] or AARI_RS12130 [AARI_22430]

17. 3-Hydroxy-2-methylpropanoate:NAD+ oxidoreductase, EC 1.1.1.31, 1.1.1.35
   3-hydroxy-2-isobutyrate + NAD(+) ⇌ H(+) + NADH(2-) + (S)-methylmalonate semialdehyde  (intracellular)
   Genes: MetaCyc_GI6T_208_MONOMER or MetaCyc_GI6T_2913_MONOMER

18. L-3-amino-isobutanoate:2-oxoglutarate aminotransferase, EC 2.6.1.22
   2-oxoglutarate + (S)-3-aminoisobutyric acid zwitterion ⇌ L-glutamate + (S)-methylmalonate semialdehyde  (intracellular)
   Genes: gabT [AARI_24090] or MetaCyc_GI6T_2613_MONOMER

19. 3-Hydroxyisopentyl-CoA hydro-lyase, EC 4.2.1.17
   H2O + 3-methylbut-2-enoyl-CoA ⇌ 3-hydroxyisovaleryl-CoA  (intracellular)
   Genes: AARI_RS01310 [AARI_01880] or AARI_RS14355 [AARI_26770]

20. (2S,3S)-3-Hydroxy-2-methylbutanoyl-CoA hydro-liase, EC 4.2.1.17
   H2O + 2-methylbut-2-enoyl-CoA ⇌ (2S,3S)-3-hydroxy-2-methylbutanoyl-CoA(4-)  (intracellular)
   Genes: AARI_RS01310 [AARI_01880] or AARI_RS14355 [AARI_26770]

21. (S)-3-Hydroxyisobutyryl-CoA hydro-lyase, EC 4.2.1.17
   H2O + methacrylyl-CoA ⇌ (S)-3-hydroxyisobutyryl-CoA  (intracellular)
   Genes: AARI_RS01310 [AARI_01880] or AARI_RS14355 [AARI_26770]

Genes: AARI_RS04710, lpdA, AARI_RS06780, sucB, pdhA, AARI_RS05520, AARI_RS05525, AARI_RS05855, AARI_RS05860, aceE, AARI_RS13115, AARI_RS13120, AARI_RS15310, AARI_RS15315, AARI_RS08855, AARI_RS10235, AARI_RS11980, AARI_RS15220, AARI_RS15210, AARI_RS15215, AARI_RS17390, AARI_RS01310, AARI_RS14355, AARI_RS07810, AARI_RS12130, MetaCyc_GI6T_1537_MONOMER, AARI_RS04880, adh, AARI_RS04220, AARI_RS13950, gabT, MetaCyc_GI6T_2613_MONOMER, MetaCyc_GI6T_208_MONOMER, MetaCyc_GI6T_2913_MONOMER

Subsystem: Valine, leucine and isoleucine degradation